pyrimidine deoxyribonucleosides degradation in an organism or community that the file does not name
Subsystem of Caccovivens_sp944383685_corn_gapFilled_adapted (ParkinsonLab/Chicken_microbiome), a genome-scale metabolic model of an organism or community that the file does not name. It holds 3 reactions and 1 gene.

- Phosphate + Deoxyguanosine <-> Guanine + deoxyribose-1-phosphate in the cytosol. Deoxyguanosine:orthophosphate ribosyltransferase (EC 2.4.2.1), encoded by k141_104_3260_3916. KEGG R01969; MetaNetX MNXR103346.
- Phosphate + Deoxyuridine <-> Uracil + deoxyribose-1-phosphate in the cytosol. deoxyuridine:orthophosphate 2-deoxy-D-ribosyltransferase (EC 2.4.2.1), encoded by k141_104_3260_3916. KEGG R02484; MetaNetX MNXR97818.
- Phosphate + Deoxyinosine <-> HYXN + deoxyribose-1-phosphate in the cytosol. Deoxyinosine:orthophosphate ribosyltransferase (EC 2.4.2.1), encoded by k141_104_3260_3916. KEGG R02748; MetaNetX MNXR103348.